Benzoate degradation in Escherichia coli 2 4168
Subsystem of AGORA2 Escherichia coli 2 4168, a genome-scale metabolic model of Escherichia coli 2 4168, version 2.01. It holds 3 reactions and 2 genes.

reaction | equation | compartment | EC | gene rule | PMID
3-oxoadipyl-CoA thiolase | CoA + 3-Oxoadipyl-CoA => Acetyl-CoA + Succinyl-CoA | cytosol | 2.3.1.174 | - | -
1,2-dihydrodihydroxybenzoate dehydrogenase | cis-1,2-dihydroxycyclohexa-3,5-diene-1-carboxylate + NAD+ => Catechol + CO2 + H+ + NADH | cytosol | 1.3.1.25 | WP_000347651.1 | -
benzoylformate carboxy-lyase | Benzoylformate + H+ <=> Benzaldehyde + CO2 | cytosol | - | EC24168_RS18300 | -

Genes: WP_000347651.1, EC24168_RS18300